Lactobacillus casei strain 844_LCAS (Tjmoutinho/Lactobacillus): Lysine biosynthesis
Organism: Lacticaseibacillus casei
8 reactions and 6 genes.
The model file names no subsystems; reactions are grouped by the subsystem or pathway that their identifiers have in BiGG, VMH, KEGG or MetaCyc, so a group may be only a fragment of its pathway.

1. Acetyl-L,L-diaminopimelate aminotransferase, EC 2.6.1.-
   2-Oxoglutarate + N-acetyl-LL-2,6-diaminopimelate <=> L-Glutamate + L-2-Acetamido-6-oxopimelate  (cytosol)
   Genes: 1582__SBML_DOTSBML_DOT__peg.1522 or 1582__SBML_DOTSBML_DOT__peg.691

2. Acetyl-CoA:L-2,3,4,5-tetrahydrodipicolinate N2-acetyltransferase, EC 2.3.1.89
   H2O + Acetyl-CoA + tetrahydrodipicolinate <=> CoA + L-2-Acetamido-6-oxopimelate  (cytosol)
   Genes: 1582__SBML_DOTSBML_DOT__peg.1250

3. N6-Acetyl-LL-2,6-diaminoheptanedioate amidohydrolase, EC 3.5.1.47
   H2O + N-acetyl-LL-2,6-diaminopimelate <=> Acetate + LL-2,6-Diaminopimelate  (cytosol)
   Genes: 1582__SBML_DOTSBML_DOT__peg.1251

4. LL-2,6-Diaminoheptanedioate 2-epimerase, EC 5.1.1.7
   LL-2,6-Diaminopimelate <=> meso-2,6-Diaminopimelate  (cytosol)
   Genes: 1582__SBML_DOTSBML_DOT__peg.1247

5. meso-2,6-diaminoheptanedioate carboxy-lyase (L-lysine-forming), EC 4.1.1.20
   H+ + meso-2,6-Diaminopimelate <=> CO2 + L-Lysine  (cytosol)
   Genes: 1582__SBML_DOTSBML_DOT__peg.1249

6. UDP-N-acetylmuramoyl-L-alanyl-D-glutamate:(L)-meso-2,6-diaminoheptanedioate gamma-ligase (ADP-forming), EC 6.3.2.13
   ATP + meso-2,6-Diaminopimelate + UDP-N-acetylmuramoyl-L-alanyl-D-glutamate => ADP + Phosphate + H+ + UDP-N-acetylmuramoyl-L-alanyl-D-gamma-glutamyl-meso-2-6-diaminopimelate  (cytosol)

7. UDP-N-acetylmuramoyl-L-alanyl-D-glutamyl-meso-2,6-diaminoheptanedioate:D-alanyl-D-alanine ligase(ADP-forming), EC 6.3.2.10, 6.3.2.15
   ATP + Ala-Ala + UDP-N-acetylmuramoyl-L-alanyl-D-gamma-glutamyl-meso-2-6-diaminopimelate => ADP + Phosphate + H+ + UDP-N-acetylmuramoyl-L-alanyl-D-glutamyl-6-carboxy-L-lysyl-D-alanyl- D-alanine  (cytosol)

8. rxn03012, EC 3.5.99.-
   L-2-Amino-6-oxopimelate => H2O + H+ + tetrahydrodipicolinate  (cytosol)

Genes: 1582__SBML_DOTSBML_DOT__peg.1522, 1582__SBML_DOTSBML_DOT__peg.691, 1582__SBML_DOTSBML_DOT__peg.1250, 1582__SBML_DOTSBML_DOT__peg.1247, 1582__SBML_DOTSBML_DOT__peg.1251, 1582__SBML_DOTSBML_DOT__peg.1249